One subsystem of AGORA2 Escherichia coli APEC O78, a genome-scale metabolic model of Escherichia coli APEC O78, version 2.01: 18 reactions and 28 genes.

- 5-hydroxy-L-tryptophan + H+ -> CO2 + Serotonin in the cytosol. 5-Hydroxy-L-Tryptophan Decarboxy-Lyase (EC 4.1.1.28), encoded by APECO78_RS00565 or WP_001005579.1.
- 5-hydroxykynurenine + H+ -> 5-Hydroxykynurenamine + CO2 in the cytosol. 5-Hydroxykynurenamine Decarboxy-Lyase (EC 4.1.1.28), encoded by WP_001005579.1 or APECO78_RS00565.
- 2 Acetyl-CoA <-> Acetoacetyl-CoA + CoA in the cytosol. Acetyl Coenzyme A C-Acetyltransferase (EC 2.3.1.9), encoded by (WP_000438729.1 or APECO78_RS23970 or APECO78_RS16155 or WP_000531917.1 or APECO78_RS15585) or (WP_000786562.1 or APECO78_RS16155 or APECO78_RS18585 or WP_000656029.1 or APECO78_RS15585 or APECO78_RS23970).
- chorismate + L-glutamine -> anthranilate + L-glutamate + H+ + Pyruvate in the cytosol. anthranilate synthase (EC 4.1.3.27), encoded by 1274814.3.2093_2_5.peg or 1274814.3.2094_1.peg.
- anthranilate + 5-Phospho-alpha-D-ribose 1-diphosphate -> Diphosphate + N-(5-Phospho-D-ribosyl)anthranilate in the cytosol. anthranilate phosphoribosyltransferase (EC 2.4.2.18), encoded by 1274814.3.2093_2_5.peg.
- N-(5-Phospho-D-ribosyl)anthranilate <-> 1-(2-Carboxyphenylamino)-1-deoxy-D-ribulose 5-phosphate in the cytosol. phosphoribosylanthranilate isomerase (EC 5.3.1.24), encoded by 1274814.3.2092_9_6.peg.
- 1-(2-Carboxyphenylamino)-1-deoxy-D-ribulose 5-phosphate + H+ -> C-(3-Indolyl)-glycerol 3-phosphate + CO2 + H2O in the cytosol. indole-3-glycerol-phosphate synthase (EC 4.1.1.48), encoded by 1274814.3.2092_9_6.peg.
- C-(3-Indolyl)-glycerol 3-phosphate + L-serine -> Glyceraldehyde 3-phosphate + H2O + L-tryptophan in the cytosol. tryptophan synthase (indoleglycerol phosphate) (EC 4.2.1.20), encoded by 1274814.3.2090_10.peg or 1274814.3.2091_11.peg.
- C-(3-Indolyl)-glycerol 3-phosphate <-> Glyceraldehyde 3-phosphate + Indole in the cytosol. (1S,2R)-1-C-(indol-3-yl)glycerol 3-phosphate (EC 4.2.1.20), encoded by (APECO78_RS10595 and APECO78_RS10600) or APECO78_RS05540.
- Indole + L-serine -> H2O + L-tryptophan in the cytosol. tryptophan synthase (indole) (EC 4.2.1.122, 4.2.1.20), encoded by (APECO78_RS10595 and APECO78_RS10600) or APECO78_RS05540.
- H+ + L-tryptophan -> CO2 + Tryptamine in the cytosol. L-Tryptophan Decarboxy-Lyase (EC 4.1.1.28), encoded by APECO78_RS00565 or WP_001005579.1.
- O2 + L-tryptophan -> CO2 + H2O + Indole-3-acetamide in the cytosol. Tryptophan 2-monooxygenase (EC 1.13.12.3), no gene assigned.
- H2O + L-tryptophan -> Indole + Ammonium + Pyruvate in the cytosol. Tryptophanase (L-tryptophan) irreversible, no gene assigned.
- chorismate + Ammonium -> anthranilate + H2O + H+ + Pyruvate in the cytosol. anthranilate synthase 2 (EC 4.1.3.27), encoded by (APECO78_RS10610 and APECO78_RS10615) or (WP_000052202.1 or APECO78_RS05370).
- 5-(beta-Formylethyl)-4,6-dihydroxypicolinate + H2O + NADP+ <-> 5-(beta-Carboxyethyl)-4,6-dihydroxypicolinate + 2 H+ + NADPH in the cytosol. 5-(2-Formylethyl)-4,6-dihydroxypicolinate: NADP+ Oxidoreductase, encoded by WP_000799956.1 or WP_015364514.1 or APECO78_RS21800.
- 5-(beta-Formylethyl)-4,6-dihydroxypicolinate + H2O + NAD+ <-> 5-(beta-Carboxyethyl)-4,6-dihydroxypicolinate + 2 H+ + NADH in the cytosol. 5-(2-Formylethyl)-4,6-dihydroxypicolinate: NAD+ Oxidoreductase, encoded by WP_000799956.1 or WP_015364514.1 or APECO78_RS21800.
- 2 3-hydroxyanthranilate + 4 O2 -> Cinnavalininate + 2 Hydrogen peroxide + 4 H+ + 2 superoxide in the cytosol. Catalase (EC 1.11.1.6), encoded by APECO78_RS00495 or APECO78_RS12970.
- cis,cis-2-amino-3-(3-oxoprop-1-enyl)but-2-enedioate + H+ -> 2-aminomuconate 6-semialdehyde(1-) + CO2 in the cytosol. Picolinic Acid Decarboxylase (EC 4.1.1.45), encoded by WP_001701216.1.

Subsystem: Tryptophan metabolism